Glycolysis / Gluconeogenesis in an organism or community that the file does not name
Subsystem of Rhodobacter_CACIA_14H1_SEED_model (rtsantos3/RiceMM), a genome-scale metabolic model of an organism or community that the file does not name. It holds 19 reactions and 43 genes.
The model file names no subsystems; reactions are grouped by the subsystem or pathway that their identifiers have in BiGG, VMH, KEGG or MetaCyc, so a group may be only a fragment of its pathway.

reaction | equation | compartment | EC | gene rule | PMID
rxn00459_c0: 2-Phospho-D-glycerate hydro-lyase | 2-Phospho-D-glycerate ⇌ H2O + Phosphoenolpyruvate | cytosol_0 | 4.2.1.11 | kb|g.220339.CDS.2200 | -
rxn00148_c0: ATP:pyruvate O2-phosphotransferase | ATP + Pyruvate ⇌ Phosphoenolpyruvate + ADP | cytosol_0 | 2.7.1.40 | kb|g.220339.CDS.3811 | -
rxn00704_c0: alpha-D-Glucose 1-phosphate 1,6-phosphomutase | Glucose-1-phosphate ⇌ D-glucose-6-phosphate | cytosol_0 | 5.4.2.2, 5.4.2.5 | kb|g.220339.CDS.3487 | -
rxn01977_c0: alpha-D-Glucose 6-phosphate ketol-isomerase | D-glucose-6-phosphate ⇌ beta-D-Glucose 6-phosphate | cytosol_0 | 5.1.3.15, 5.3.1.9 | kb|g.220339.CDS.1181 | -
rxn02380_c0: beta-D-Glucose 6-phosphate ketol-isomerase | beta-D-Glucose 6-phosphate ⇌ D-fructose-6-phosphate | cytosol_0 | 5.3.1.9 | kb|g.220339.CDS.1181 | -
rxn01169_c0: ATP:D-glucose 6-phosphotransferase | ATP + beta-D-Glucose ⇌ beta-D-Glucose 6-phosphate + ADP | cytosol_0 | 2.7.1.1, 2.7.1.2 | kb|g.220339.CDS.3760 | -
rxn01171_c0: alpha-D-Glucose 1-epimerase | D-Glucose ⇌ beta-D-Glucose | cytosol_0 | 5.1.3.3 | kb|g.220339.CDS.2433 or kb|g.220339.CDS.3509 | -
rxn00543_c0: Ethanol:NAD+ oxidoreductase | Ethanol + NAD ⇌ H+ + NADH + Acetaldehyde | cytosol_0 | 1.1.1.1, 1.1.1.71 | kb|g.220339.CDS.433 or kb|g.220339.CDS.331 or kb|g.220339.CDS.160 or kb|g.220339.CDS.2750 or kb|g.220339.CDS.2681 | -
rxn00506_c0: Acetaldehyde:NAD+ oxidoreductase | H2O + NAD + Acetaldehyde → 2 H+ + NADH + Acetate | cytosol_0 | 1.2.1.3, 1.2.1.5 | kb|g.220339.CDS.1238 or kb|g.220339.CDS.1237 or kb|g.220339.CDS.2006 or kb|g.220339.CDS.3749 or kb|g.220339.CDS.3653 or kb|g.220339.CDS.3017 or kb|g.220339.CDS.159 or kb|g.220339.CDS.1677 or kb|g.220339.CDS.147 | -
rxn00175_c0: Acetate:CoA ligase (AMP-forming) | H+ + ATP + Acetate + CoA ⇌ AMP + PPi + Acetyl-CoA | cytosol_0 | 6.2.1.1 | kb|g.220339.CDS.2222 or kb|g.220339.CDS.1833 or kb|g.220339.CDS.1169 or kb|g.220339.CDS.1091 | -
rxn01871_c0: acetyl-CoA:enzyme N6-(dihydrolipoyl)lysine S-acetyltransferase | Dihydrolipoamide + Acetyl-CoA ⇌ CoA + S-Acetyldihydrolipoamide | cytosol_0 | 2.3.1.12 | kb|g.220339.CDS.1645 or kb|g.220339.CDS.1288 | -
rxn02342_c0: 2-(alpha-Hydroxyethyl)thiamine diphosphate:lipoamide | Lipoamide + 2-Hydroxyethyl-ThPP ⇌ S-Acetyldihydrolipoamide + TPP | cytosol_0 | 1.2.4.1 | (kb|g.220339.CDS.2924 or kb|g.220339.CDS.216) and kb|g.220339.CDS.2216 | -
rxn00011_c0: pyruvate:thiamin diphosphate acetaldehydetransferase | H+ + Pyruvate + TPP → 2-Hydroxyethyl-ThPP + CO2 | cytosol_0 | 1.2.4.1, 2.2.1.6, 4.1.1.1 | ((kb|g.220339.CDS.3544 or kb|g.220339.CDS.2660 or kb|g.220339.CDS.165) and kb|g.220339.CDS.3543) or ((kb|g.220339.CDS.2924 or kb|g.220339.CDS.216) and kb|g.220339.CDS.2216) | -
rxn01106_c0: 2-Phospho-D-glycerate 2,3-phosphomutase | 2-Phospho-D-glycerate ⇌ 3-Phosphoglycerate | cytosol_0 | 5.4.2.1, 5.4.2.11, 5.4.2.12 | kb|g.220339.CDS.312 | -
rxn01100_c0: ATP:3-phospho-D-glycerate 1-phosphotransferase | H+ + ATP + 3-Phosphoglycerate ⇌ ADP + 1,3-Bisphospho-D-glycerate | cytosol_0 | 2.7.2.3 | kb|g.220339.CDS.2209 | -
rxn00782_c0: D-Glyceraldehyde-3-phosphate:NADP+ oxidoreductase(phosphorylating) | 1,3-Bisphospho-D-glycerate + NADPH → Glyceraldehyde3-phosphate + NADP + Phosphate | cytosol_0 | 1.2.1.13, 1.2.1.59 | kb|g.220339.CDS.2781 or kb|g.220339.CDS.2666 | -
rxn00781_c0: D-Glyceraldehyde-3-phosphate:NAD+ oxidoreductase(phosphorylating) | Glyceraldehyde3-phosphate + Phosphate + NAD ⇌ NADH + 1,3-Bisphospho-D-glycerate | cytosol_0 | 1.2.1.12, 1.2.1.59 | kb|g.220339.CDS.2781 or kb|g.220339.CDS.2666 or kb|g.220339.CDS.3521 or kb|g.220339.CDS.29 or kb|g.220339.CDS.2003 | -
rxn00747_c0: D-Glyceraldehyde-3-phosphate ketol-isomerase | Glyceraldehyde3-phosphate ⇌ Glycerone-phosphate | cytosol_0 | 5.3.1.1 | kb|g.220339.CDS.2411 | -
rxn00247_c0: ATP:oxaloacetate carboxy-lyase (transphosphorylating) | H+ + ATP + Oxaloacetate → CO2 + Phosphoenolpyruvate + ADP | cytosol_0 | 4.1.1.49 | kb|g.220339.CDS.896 | -

Genes: kb|g.220339.CDS.2200, kb|g.220339.CDS.3487, kb|g.220339.CDS.2433, kb|g.220339.CDS.3509, kb|g.220339.CDS.1238, kb|g.220339.CDS.1237, kb|g.220339.CDS.2006, kb|g.220339.CDS.3749, kb|g.220339.CDS.3653, kb|g.220339.CDS.3017, kb|g.220339.CDS.159, kb|g.220339.CDS.1677, kb|g.220339.CDS.147, kb|g.220339.CDS.1181, kb|g.220339.CDS.2781, kb|g.220339.CDS.2666, kb|g.220339.CDS.3544, kb|g.220339.CDS.2660, kb|g.220339.CDS.165, kb|g.220339.CDS.3543, kb|g.220339.CDS.2924, kb|g.220339.CDS.216, kb|g.220339.CDS.2216, kb|g.220339.CDS.3521, kb|g.220339.CDS.29, kb|g.220339.CDS.2003, kb|g.220339.CDS.2222, kb|g.220339.CDS.1833, kb|g.220339.CDS.1169, kb|g.220339.CDS.1091, kb|g.220339.CDS.3760, kb|g.220339.CDS.433, kb|g.220339.CDS.331, kb|g.220339.CDS.160, kb|g.220339.CDS.2750, kb|g.220339.CDS.2681, kb|g.220339.CDS.1645, kb|g.220339.CDS.1288, kb|g.220339.CDS.312, kb|g.220339.CDS.3811, kb|g.220339.CDS.896, kb|g.220339.CDS.2209, kb|g.220339.CDS.2411